Phycisphaera-mikurensis (paromita98/RECONSTRUCTION-OF-GENOME-SCALE-METABOLIC-MODEL): 3-chlorotoluene degradation I
Organism: Phycisphaera mikurensis
4 reactions.

1. rxn04646, EC 1.14.12.26
   H+ + O2 + NADH + Trichlorobenzene A -> NAD + 3,4,6-Trichloro-cis-1,2-dihydroxycyclohexa-3,5-diene  (cytosol)

2. rxn04671, EC 1.14.12.26
   H+ + O2 + NADH + Chlorobenzene -> NAD + 3-Chloro-cis-1,2-dihydroxycyclohexa-3,5-diene  (cytosol)

3. RXN-9853, EC 1.14.12.26
   H+ + O2 + NADH + 1,3-Dichlorobenzene -> NAD + (1R,2S)-3,5-dichlorocyclohexa-3,5-diene-1,2-diol  (cytosol)

4. RXN-9878, EC 1.14.12.26
   H+ + O2 + NADH + o-Dichlorobenzene -> NAD + (1R,2S)-3,4-dichlorocyclohexa-3,5-diene-1,2-diol  (cytosol)